Propanoate metabolism in Bacteroides sp. D1
Subsystem of 556258.0 (lanl/friendlyNets), a genome-scale metabolic model of Bacteroides sp. D1. It holds 8 reactions and 10 genes.
The model file names no subsystems; reactions are grouped by the subsystem or pathway that their identifiers have in BiGG, VMH, KEGG or MetaCyc, so a group may be only a fragment of its pathway.

- H+ + D-methylmalonyl-CoA -> CO2 + Propionyl-CoA in the cytosol. (S)-methylmalonyl-CoA carboxy-lyase (propanoyl-CoA-forming) (EC 4.1.1.41, 4.1.1.94, 7.2.4.3), encoded by EEO51941.1 or EEO51938.1.
- 2-Oxobutyrate + CoA <-> Formate + Propionyl-CoA in the cytosol. propanoyl-CoA:formate C-propanoyltransferase (EC 2.3.1.-, 2.3.1.54), encoded by EEO49241.1.
- Phosphate + Propionyl-CoA <-> Propionyl phosphate + CoA in the cytosol. propanoyl-CoA:phosphate propanoyltransferase (EC 2.3.1.-, 2.3.1.222, 2.3.1.8), encoded by EEO50444.1.
- Glycerone-phosphate -> 2-Oxopropanal + Phosphate in the cytosol. glycerone-phosphate phosphate-lyase (methylglyoxal-forming) (EC 4.2.3.3), encoded by EEO50956.1.
- NADPH + H+ + 2-Oxopropanal <-> Acetol + NADP in the cytosol. aldose reductase (methylglyoxal) (EC 1.1.1.-), encoded by EEO50616.1 or EEO52103.1.
- Propionyladenylate + CoA -> AMP + H+ + Propionyl-CoA in the cytosol. Propionyladenylate:CoA propionyltransferase (EC 6.2.1.1, 6.2.1.17), encoded by EEO50364.1.
- 1,2-Propanediol + NAD <-> NADH + H+ + L-Lactaldehyde in the cytosol. Propane-1,2-diol:NAD+ oxidoreductase (EC 1.1.1.77), encoded by EEO50351.1.
- Propanal + NADH + H+ <-> Optal + NAD in the cytosol. Propane-1,3-diol:NAD+ 1-oxidoreductase (EC 1.1.1.1, 1.1.1.202), encoded by EEO50226.1.